Cardiolipin Biosynthesis CL(15:0/a-15:0/i-15:0/i-21:0) (SMP0300542)

Organism: Mus musculus
Category: Metabolite Pathway / Metabolic

Summary:
Cardiolipin (CL) is an important component of the inner mitochondrial membrane where it constitutes about 20% of the total lipid composition. It is essential for the optimal function of numerous enzymes that are involved in mitochondrial energy metabolism (Wikipedia). Cardiolipin biosynthesis occurs mainly in the mitochondria, but there also exists an alternative synthesis route for CDP-diacylglycerol that takes place in the endoplasmic reticulum. This second route may supplement this pathway. All membrane-localized enzymes are coloured dark green in the image. First, dihydroxyacetone phosphate (or glycerone phosphate) from glycolysis is used by the cytosolic enzyme glycerol-3-phosphate dehydrogenase [NAD(+)] to synthesize sn-glycerol 3-phosphate. Second, the mitochondrial outer membrane enzyme glycerol-3-phosphate acyltransferase esterifies an acyl-group to the sn-1 position of sn-glycerol 3-phosphate to form 1-acyl-sn-glycerol 3-phosphate (lysophosphatidic acid or LPA). Third, the enzyme 1-acyl-sn-glycerol-3-phosphate acyltransferase converts LPA into phosphatidic acid (PA or 1,2-diacyl-sn-glycerol 3-phosphate) by esterifying an acyl-group to the sn-2 position of the glycerol backbone. PA is then transferred to the inner mitochondrial membrane to continue cardiolipin synthesis. Fourth, magnesium-dependent phosphatidate cytidylyltransferase catalyzes the conversion of PA into CDP-diacylglycerol. Fifth, CDP-diacylglycerol--glycerol-3-phosphate 3-phosphatidyltransferase synthesizes phosphatidylglycerophosphate (PGP). Sixth, phosphatidylglycerophosphatase and protein-tyrosine phosphatase dephosphorylates PGP to form phosphatidylglycerol (PG). Last, cardiolipin synthase catalyzes the synthesis of cardiolipin by transferring a phosphatidyl group from a second CDP-diacylglycerol to PG. It requires a divalent metal cation cofactor.

Proteins:
Glycerol-3-phosphate dehydrogenase [NAD(+)], cytoplasmic (Gpd1, P13707); Glycerol-3-phosphate dehydrogenase [NAD(+)], cytoplasmic (Gpd1, Q5DTS5); 1-Acyl-sn-glycerol-3-phosphate acyltransferase epsilon (Agpat5, Q9D1E8); 1-acyl-sn-glycerol-3-phosphate acyltransferase epsilon (Agpat5, Q8CGN6); Phosphatidate cytidylyltransferase 2 (Cds2, Q99L43); Phosphatidate cytidylyltransferase 2 (Cds2, Q6NSU1); CDP-diacylglycerol--glycerol-3-phosphate 3-phosphatidyltransferase, mitochondrial (Pgs1, Q8BHF7); CDP-diacylglycerol--glycerol-3-phosphate 3-phosphatidyltransferase, mitochondrial (Pgs1, Q8R4R7); Phosphatidylglycerophosphatase and protein-tyrosine phosphatase 1 (Ptpmt1, Q66GT5); Phosphatidylglycerophosphatase and protein-tyrosine phosphatase 1 (Ptpmt1, Q9D622); Glycerol-3-phosphate acyltransferase; Cardiolipin synthase

Genes in the diagram:
Gpam, Crls1

Metabolites:
CDP-DG(15:0/15:0); Coenzyme A; Cytidine monophosphate; Cytidine triphosphate; Dihydroxyacetone phosphate; Glycerol 3-phosphate; Hydrogen Ion; LysoPA(15:0/0:0); NAD; NADH; Oleoyl-CoA; PA(15:0/15:0); PG(16:0/16:0); PGP(15:0/15:0); Phosphate; Pyrophosphate; Tetradecanoyl-CoA ; Water

Reactions among these elements:
1. Dihydroxyacetone phosphate + NADH => Glycerol 3-phosphate + NAD; catalyst: Glycerol-3-phosphate dehydrogenase [NAD(+)], cytoplasmic (Gpd1)
2. CDP-DG(15:0/15:0) + Glycerol 3-phosphate => PGP(15:0/15:0) + Cytidine monophosphate; catalyst: CDP-diacylglycerol--glycerol-3-phosphate 3-phosphatidyltransferase, mitochondrial

References:
PMID 3027100, PMID 3755721, PMID 3015943, PMID 1721057, PMID 16682971, PMID 16141072